A KEGG organism pathway
Organism: Burkholderia mallei BMQ (Prokaryotes > Bacteria > Betaproteobacteria > Burkholderia)
The steps and any description are KEGG's general ones. This genome's genes are matched to them by orthology.

Genes:
* secY (DM76_1294): preprotein translocase, SecY subunit [K03076]
* secE (DM76_1259): preprotein translocase, SecE subunit [K03073]
* secG (DM76_2590): preprotein translocase, SecG subunit [K03075]
* secD (DM76_1379): export membrane protein SecD [K03072]
* secF (DM76_1380): export membrane protein SecF [K03074]
* yajC (DM76_1378): preprotein translocase, YajC subunit [K03210]
* yidC (DM76_376): membrane protein insertase, YidC/Oxa1 family [K03217]
* secA (DM76_716): preprotein translocase, SecA subunit [K03070; EC 7.4.2.8]
* secB (DM76_804): protein-export chaperone SecB [K03071]
* ffh (DM76_688): signal recognition particle protein [K03106; EC 3.6.5.4]
* ftsY (DM76_1045): signal recognition particle-docking protein FtsY [K03110]
* tatA (DM76_1197): twin arginine-targeting translocase, TatA/E family protein [K03116]
* tatB (DM76_1196): twin arginine-targeting protein translocase TatB [K03117]
* tatC (DM76_1195): twin arginine-targeting protein translocase TatC [K03118]
* lepB (DM76_1905): signal peptidase I [K03100; EC 3.4.21.89]
* lspA (DM76_349): signal peptidase II [K03101; EC 3.4.23.36]

The pathway described above: Protein export - Burkholderia mallei BMQ
KEGG pathway bmaq03060
Class: Genetic Information Processing > Folding, sorting and degradation

The protein export is the active transport of proteins from the cytoplasm to the exterior of the cell, or to the periplasmic compartment in Gram-negative bacteria. The sec dependent pathway is the general protein export system that transports newly synthesized proteins into or across the cell membrane. The translocation channel is formed from a conserved trimeric membrane protein complex, called the Sec61/SecY complex. The twin-arginine translocation (Tat) pathway is another protein transport system that transports folded proteins in bacteria, archaea, and chloroplasts. Many Tat systems comprise three functionally different membrane proteins, TatA, TatB, and TatC, but TatA and TatE seem to have overlapping functions, with TatA having by far the more important role.
